One subsystem of AGORA2 Staphylococcus aureus subsp aureus MRSA252, a genome-scale metabolic model of Staphylococcus aureus subsp aureus MRSA252, version 2.01: 7 reactions and 6 genes.

1. N-acetylglutamate synthase, EC 2.3.1.1
   Acetyl-CoA + L-glutamate → N-acetyl-L-glutamate(2-) + CoA + H+  (cytosol)
   Genes: 282458.4.185_19_1.peg or 282458.4.185_19_1.peg

2. Acetylornithine deacetylase, reversible, EC 3.5.1.14, 3.5.1.16
   N(2)-acetyl-L-ornithine + H2O ⇌ Acetate + Ornithine  (cytosol)
   Genes: 282458.4.187.peg

3. ornithine carbamoyltransferase, EC 2.1.3.3
   Carbamoyl phosphate + Ornithine ⇌ L-citrulline + H+ + phosphate  (cytosol)
   Genes: 282458.4.1147_21.peg or 282458.4.2748_21.peg

4. Ornithine Decarboxylase, EC 4.1.1.17
   H+ + Ornithine → CO2 + Putrescine  (cytosol)

5. Spermidine Synthase, EC 2.5.1.16
   S-Adenosylmethioninamine + Putrescine → 5-Methylthioadenosine + H+ + Spermidine  (cytosol)

6. N-acetyl-g-glutamyl-phosphate reductase, EC 1.2.1.38
   2-acetamido-5-oxopentanoate + NADP+ + phosphate ⇌ N-acetyl-L-gamma-glutamyl phosphate(3-) + H+ + NADPH  (cytosol)
   Genes: 282458.4.184.peg

7. Arginase, EC 3.5.3.1
   L-arginine + H2O → Ornithine + Urea  (cytosol)
   Genes: SAR_RS11730

Subsystem: Urea cycle